bin28.fa_assembly.RAST.mdl (vicru93/Community-scale-metabolic-modelling-in-AD): Propanoate metabolism
Organism: an organism or community that the file does not name
4 reactions and 11 genes.
The model file names no subsystems; reactions are grouped by the subsystem or pathway that their identifiers have in BiGG, VMH, KEGG or MetaCyc, so a group may be only a fragment of its pathway.

1. (S)-methylmalonyl-CoA carboxy-lyase (propanoyl-CoA-forming) (rxn00672_c0), EC 7.2.4.3, 4.1.1.94, 4.1.1.41
   H+ + D-methylmalonyl-CoA → CO2 + Propionyl-CoA  (cytosol)
   Genes: bin28.fa_assembly.RAST.CDS.791 and bin28.fa_assembly.RAST.CDS.791_mRNA

2. aldose reductase (methylglyoxal) (rxn01832_c0), EC 1.1.1.-
   NADPH + H+ + 2-Oxopropanal ⇌ NADP + Acetol  (cytosol)
   Genes: bin28.fa_assembly.RAST.CDS.617_mRNA and bin28.fa_assembly.RAST.CDS.1247_mRNA and bin28.fa_assembly.RAST.CDS.1247 and bin28.fa_assembly.RAST.CDS.1207_mRNA and bin28.fa_assembly.RAST.CDS.617 and bin28.fa_assembly.RAST.CDS.1207

3. Propane-1,3-diol:NAD+ 1-oxidoreductase (rxn01710_c0), EC 1.1.1.202, 1.1.1.1
   NADH + H+ + Propanal ⇌ NAD + Optal  (cytosol)
   Genes: bin28.fa_assembly.RAST.CDS.12

4. 2-oxobutanoate:ferredoxin 2-oxidoreductase (CoA-propanoylating) (rxn14178_c0), EC 1.2.7.1, 1.2.7.2
   CoA + 2-Oxobutyrate + 2 Oxidizedferredoxin → CO2 + H+ + Propionyl-CoA + 2 Reducedferredoxin  (cytosol)
   Genes: bin28.fa_assembly.RAST.CDS.1111 and bin28.fa_assembly.RAST.CDS.1111_mRNA